One subsystem of iBB1018 (extrevaro/e-merlin), a genome-scale metabolic model of Bacillus subtilis subsp. subtilis str. 168: 3 reactions and 5 genes.
The model file names no subsystems; reactions are grouped by the subsystem or pathway that their identifiers have in BiGG, VMH, KEGG or MetaCyc, so a group may be only a fragment of its pathway.

reaction | equation | compartment | EC | gene rule | PMID
2-Methylpropanoyl-CoA CoA-carbonylmutase | Isobutyryl-CoA <=> Butyryl-CoA | cytosol | 5.4.99.13 | GROWMATCH | -
myo-InositolNAD+ 2-oxidoreductase | L-Inositol + Nicotinamide adenine dinucleotide => 2-Inosose + H + Nicotinamide adenine dinucleotide reduced | cytosol | 1.1.1.18 | iolG [BSU_39700] or iolX [BSU_10850] | -
Succinyl-CoA3-oxo-acid CoA-transferase | Acetoacetate + Succinyl-CoA => Acetoacetyl-CoA + Succinate | cytosol | 2.8.3.5 | scoB [BSU_38980] and scoA [BSU_38990] | -

Subsystem: Central Metabolism